De Novo Triacylglycerol Biosynthesis TG(8:0/a-15:0/i-12:0) (SMP0110235, PW111278)

Organism: Bos taurus
Category: Metabolite Pathway / Metabolic
Propagated by homology from SMP0037418

Steps:
1. NADH + Dihydroxyacetone phosphate + Hydrogen Ion => NAD + Glycerol 3-phosphate; enzyme: Glycerol-3-phosphate dehydrogenase [NAD(+)], cytoplasmic (GPD1)
2. Octanoyl-CoA + Glycerol 3-phosphate => Coenzyme A + LPA(8:0/0:0); enzyme: Dihydroxyacetone phosphate acyltransferase (GNPAT)
3. Transport: LPA(8:0/0:0) [Mitochondrial Outer Membrane] => LPA(8:0/0:0) [Endoplasmic Reticulum Membrane]
4. LPA(8:0/0:0) + Anteisopentadecanoyl-CoA => Coenzyme A + PA(8:0/a-15:0); enzyme: 1-acyl-sn-glycerol-3-phosphate acyltransferase alpha (AGPAT1)
5. Water + PA(8:0/a-15:0) => DG(8:0/a-15:0/0:0) + Phosphate; enzyme: Lipin 1 (LPIN1)
6. Isododecanoyl-CoA + DG(8:0/a-15:0/0:0) => Coenzyme A + TG(8:0/a-15:0/i-12:0); enzyme: Diacylglycerol O-acyltransferase 1 (DGAT1)

Linked pathways:
Glycolysis via Dihydroxyacetone phosphate

Proteins:
Glycerol-3-phosphate dehydrogenase [NAD(+)], cytoplasmic (GPD1, Q5EA88); Dihydroxyacetone phosphate acyltransferase (GNPAT, A4IF87); Lipin 1 (LPIN1, E1BPE8); Diacylglycerol O-acyltransferase 1 (DGAT1, Q8MK44); 1-acyl-sn-glycerol-3-phosphate acyltransferase alpha (AGPAT1, Q95JH2)

Metabolites:
Anteisopentadecanoyl-CoA; Coenzyme A; DG(8:0/a-15:0/0:0); Dihydroxyacetone phosphate; Glycerol 3-phosphate; Hydrogen Ion; Isododecanoyl-CoA; LPA(8:0/0:0); NAD; NADH; Octanoyl-CoA; PA(8:0/a-15:0); Phosphate; TG(8:0/a-15:0/i-12:0); Water

Description:
A triglyceride (TG, triacylglycerol, TAG, or triacylglyceride) is an ester derived from glycerol and three fatty acids. Triglycerides are the main constituents of body fat in humans and other animals, as well as vegetable fat. They are also present in the blood to enable the bidirectional transference of adipose fat and blood glucose from the liver, and are a major component of human skin oils (Wikipedia). De novo biosynthesis of triglycerides is also known as the phosphatidic acid pathway, and it is mainly associated with the liver and adipose tissue. All membrane-localized enzymes are coloured dark green in the image. First, dihydroxyacetone phosphate (or glycerone phosphate) from glycolysis is used by the cytosolic enzyme glycerol-3-phosphate dehydrogenase [NAD(+)] to synthesize sn-glycerol 3-phosphate. Second, the mitochondrial outer membrane enzyme glycerol-3-phosphate acyltransferase esterifies an acyl-group to the sn-1 position of sn-glycerol 3-phosphate to form 1-acyl-sn-glycerol 3-phosphate (lysophosphatidic acid or LPA). The next three steps are localized to the endoplasmic reticulum membrane. The enzyme 1-acyl-sn-glycerol-3-phosphate acyltransferase converts LPA into phosphatidic acid (1,2-diacyl-sn-glycerol 3-phosphate) by esterifying an acyl-group to the sn-2 position of the glycerol backbone. Next, magnesium-dependent phosphatidate phosphatase catalyzes the conversion of phosphatidic acid into diacylglycerol. Last, the enzyme diacylglycerol O-acyltransferase synthesizes triacylglycerol from diacylglycerol and a fatty acyl-CoA.

References:
PMID 8944226, PMID 16305752, PMID 11860120, PMID 19393038, PMID 11827942, PMID 12077321